One subsystem of Diaphorobacter-nitroreducens (paromita98/RECONSTRUCTION-OF-GENOME-SCALE-METABOLIC-MODEL), a genome-scale metabolic model of Diaphorobacter nitroreducens: 43 reactions.

reaction | equation | compartment | EC | gene rule | PMID
Phosphatidylcholine 2-acylhydrolase | H2O + Lecithin <=> H+ + Carboxylic acid + 2-Lysolecithin | cytosol | 3.1.1.4 | - | -
Plasmenylethanolamine 2-acylhydrolase | H2O + Plasmenylethanolamine <=> H+ + Carboxylic acid + 1-Alkenylglycerophosphoethanolamine | cytosol | 3.1.1.4 | - | -
Plasmanylcholine 2-acylhydrolase | H2O + 1-Radyl-2-acyl-sn-glycero-3-phosphocholine <=> H+ + Carboxylic acid + 1-Alkyl-sn-glycero-3-phosphocholine | cytosol | 3.1.1.4 | - | -
Plasmenylcholine 2-acylhydrolase | H2O + Plasmenylcholine <=> H+ + Carboxylic acid + 1-Alkenylglycerophosphocholine | cytosol | 3.1.1.4 | - | -
Plasmenylcholine 2-acylhydrolase | H2O + Plasmenylcholine <=> H+ + Alkanate + 1-Alkenylglycerophosphocholine | cytosol | 3.1.1.4 | - | -
Acyl-CoA:2-acyl-sn-glycerol-3-phosphate O-acyltransferase | Acyl-CoA + 2-Acyl-sn-glycerol 3-phosphate => H+ + CoA + 1,2-diacyl-sn-glycerol 3-phosphate | cytosol | 2.3.1.51 | - | -
Phospholipase A2 (phosphatidylethanolamine, n-C12:0) (periplasm) | H2O + phosphatidylethanolamine didodecanoyl => H+ + ddca + 1-Acyl-sn-glycero-3-phosphoethanolamine dodecanoyl | cytosol | 3.1.1.4 | - | -
Phospholipase A2 (phosphatidylethanolamine, n-C14:0) (periplasm) | H2O + phosphatidylethanolamine ditetradecanoyl => H+ + Myristic acid + 1-Acyl-sn-glycero-3-phosphoethanolamine tetradecanoyl | cytosol | 3.1.1.4 | - | -
Phospholipase A2 (phosphatidylethanolamine, n-C14:1) (periplasm) | H2O + phosphatidylethanolamine ditetradec-7-enoyl => H+ + tetradecenoate + 1-Acyl-sn-glycero-3-phosphoethanolamine tetradec-7-enoyl | cytosol | 3.1.1.4 | - | -
Phospholipase A2 (phosphatidylethanolamine, n-C16:0) (periplasm) | H2O + phosphatidylethanolamine dihexadecanoyl => H+ + Palmitate + 1-Acyl-sn-glycero-3-phosphoethanolamine hexadecanoyl | cytosol | 3.1.1.4 | - | -
Phospholipase A2 (phosphatidylethanolamine, n-C16:1) (periplasm) | H2O + phosphatidylethanolamine dihexadec-9enoyl => H+ + hexadecenoate + 1-Acyl-sn-glycero-3-phosphoethanolamine hexadec-9-enoyl | cytosol | 3.1.1.4 | - | -
Phospholipase A2 (phosphatidylethanolamine, n-C18:0) (periplasm) | H2O + phosphatidylethanolamine dioctadecanoyl => H+ + ocdca + 2-Acyl-sn-glycero-3-phosphoethanolamine (n-C18:0) | cytosol | 3.1.1.4 | - | -
Phospholipase A2 (phosphatidylethanolamine, n-C18:1) (periplasm) | H2O + phosphatidylethanolamine dioctadec-11-enoyl => H+ + octadecenoate + L-2-Lysophosphatidylethanolamine | cytosol | 3.1.1.4 | - | -
Phospholipase A2 (phosphatidylglycerol, n-C12:0) (periplasm) | H2O + Phosphatidylglycerol didodecanoyl => H+ + ddca + 1-Acyl-sn-glycero-3-phosphoglycerol dodecanoyl | cytosol | 3.1.1.4 | - | -
Phospholipase A2 (phosphatidylglycerol, n-C14:0) (periplasm) | H2O + Phosphatidylglycerol ditetradecanoyl => H+ + Myristic acid + 1-Acyl-sn-glycero-3-phosphoglycerol tetradecanoyl | cytosol | 3.1.1.4 | - | -
Phospholipase A2 (phosphatidylglycerol, n-C14:1) (periplasm) | H2O + Phosphatidylglycerol ditetradec-7-enoyl => H+ + tetradecenoate + 1-Acyl-sn-glycero-3-phosphoglycerol tetradec-7-enoyl | cytosol | 3.1.1.4 | - | -
Phospholipase A2 (phosphatidylglycerol, n-C16:0) (periplasm) | H2O + Phosphatidylglycerol dihexadecanoyl => H+ + Palmitate + 1-Acyl-sn-glycero-3-phosphoglycerol hexadecanoyl | cytosol | 3.1.1.4 | - | -
Phospholipase A2 (phosphatidylglycerol, n-C16:1) (periplasm) | H2O + Phosphatidylglycerol dihexadec-9-enoyl => H+ + hexadecenoate + 1-Acyl-sn-glycero-3-phosphoglycerol hexadec-9-enoyl | cytosol | 3.1.1.4 | - | -
Phospholipase A2 (phosphatidylglycerol, n-C18:0) (periplasm) | H2O + Phosphatidylglycerol dioctadecanoyl => H+ + ocdca + 1-Acyl-sn-glycero-3-phosphoglycerol octadecanoyl | cytosol | 3.1.1.4 | - | -
Phospholipase A2 (phosphatidylglycerol, n-C18:1) (periplasm) | H2O + Phosphatidylglycerol dioctadec-11-enoyl => H+ + octadecenoate + 1-Acyl-sn-glycero-3-phosphoglycerol octadec-11-enoyl | cytosol | 3.1.1.4 | - | -
isoheptadecanoyl-1-acylglycerol-3-phosphate O-acyltransferase | fa11coa + 1-isoheptadecanoyl-sn-glycerol 3-phosphate => H+ + CoA + 1,2-diisoheptadecanoyl-sn-glycerol 3-phosphate | cytosol | 2.3.1.51 | - | -
anteisoheptadecanoyl-1-acylglycerol-3-phosphate O-acyltransferase | fa12coa + 1-anteisoheptadecanoyl-sn-glycerol 3-phosphate => H+ + CoA + 1,2-dianteisoheptadecanoyl-sn-glycerol 3-phosphate | cytosol | 2.3.1.51 | - | -
isotetradecanoyl-1-acylglycerol-3-phosphate O-acyltransferase | fa1coa + 1-isotetradecanoyl-sn-glycerol 3-phosphate => H+ + CoA + 1,2-diisotetradecanoyl-sn-glycerol 3-phosphate | cytosol | 2.3.1.51 | - | -
isopentadecanoyl-1-acylglycerol-3-phosphate O-acyltransferase | fa3coa + 1-isopentadecanoyl-sn-glycerol 3-phosphate => H+ + CoA + 1,2-diisopentadecanoyl-sn-glycerol 3-phosphate | cytosol | 2.3.1.51 | - | -
anteisopentadecanoyl-1-acylglycerol-3-phosphate O-acyltransferase | fa4coa + 1-anteisopentadecanoyl-sn-glycerol 3-phosphate => H+ + CoA + 1,2-dianteisopentadecanoyl-sn-glycerol 3-phosphate | cytosol | 2.3.1.51 | - | -
isohexadecanoyl-1-acylglycerol-3-phosphate O-acyltransferase | fa6coa + 1-isohexadecanoyl-sn-glycerol 3-phosphate => H+ + CoA + 1,2-diisohexadecanoyl-sn-glycerol 3-phosphate | cytosol | 2.3.1.51 | - | -
1-tetradecanoyl-sn-glycerol 3-phosphate O-acyltransferase (n-C12:0) | H+ + Dodecanoyl-ACP + 1-dodecanoyl-sn-glycerol 3-phosphate => ACP + 1,2-didodecanoyl-sn-glycerol 3-phosphate | cytosol | 2.3.1.51 | - | -
1-tetradecanoyl-sn-glycerol 3-phosphate O-acyltransferase (n-C14:0) | H+ + Myristoyl-ACP + 1-tetradecanoyl-sn-glycerol 3-phosphate <=> ACP + 1,2-ditetradecanoyl-sn-glycerol 3-phosphate | cytosol | 2.3.1.51 | - | -
Phospholipase A2 (phosphatidate, n-C14:0) (periplasm) | H2O + 1,2-ditetradecanoyl-sn-glycerol 3-phosphate => 2 H+ + Myristic acid + 1-tetradecanoyl-sn-glycerol 3-phosphate | cytosol | 3.1.1.4 | - | -
myristoyl-1-acylglycerol-3-phosphate O-acyltransferase | H+ + Myristoyl-CoA + 1-tetradecanoyl-sn-glycerol 3-phosphate => CoA + 1,2-ditetradecanoyl-sn-glycerol 3-phosphate | cytosol | 2.3.1.51 | - | -
Phospholipase A2 (phosphatidate, n-C12:0) (periplasm) | H2O + 1,2-didodecanoyl-sn-glycerol 3-phosphate => 2 H+ + ddca + 1-dodecanoyl-sn-glycerol 3-phosphate | cytosol | 3.1.1.4 | - | -
1-tetradec-7-enoyl-sn-glycerol 3-phosphate O-acyltransferase (n-C14:1) | Tetradecenoyl-ACP + 1-tetradec-7-enoyl-sn-glycerol 3-phosphate => ACP + 1,2-ditetradec-7-enoyl-sn-glycerol 3-phosphate | cytosol | 2.3.1.51 | - | -
Phospholipase A2 (phosphatidate, n-C14:1) (periplasm) | H2O + 1,2-ditetradec-7-enoyl-sn-glycerol 3-phosphate => H+ + 1-tetradec-7-enoyl-sn-glycerol 3-phosphate + tetradecenoate | cytosol | 3.1.1.4 | - | -
1-hexadecanoyl-sn-glycerol 3-phosphate O-acyltransferase (n-C16:0) | Palmitoyl-ACP + 1-hexadecanoyl-sn-glycerol 3-phosphate => ACP + 1,2-dihexadecanoyl-sn-glycerol 3-phosphate | cytosol | 2.3.1.51 | - | -
Phospholipase A2 (phosphatidate, n-C16:0) (periplasm) | H2O + 1,2-dihexadecanoyl-sn-glycerol 3-phosphate => H+ + Palmitate + 1-hexadecanoyl-sn-glycerol 3-phosphate | cytosol | 3.1.1.4 | - | -
palmitoyl-1-acylglycerol-3-phosphate O-acyltransferase | Palmitoyl-CoA + 1-hexadecanoyl-sn-glycerol 3-phosphate => CoA + 1,2-dihexadecanoyl-sn-glycerol 3-phosphate | cytosol | 2.3.1.51 | - | -
1-hexadec-7-enoyl-sn-glycerol 3-phosphate O-acyltransferase (n-C16:1) | Hexadecenoyl-ACP + 1-hexadec-9-enoyl-sn-glycerol 3-phosphate => ACP + 1,2-dihexadec-9-enoyl-sn-glycerol 3-phosphate | cytosol | 2.3.1.51 | - | -
Phospholipase A2 (phosphatidate, n-C16:1) (periplasm) | H2O + 1,2-dihexadec-9-enoyl-sn-glycerol 3-phosphate => H+ + 1-hexadec-9-enoyl-sn-glycerol 3-phosphate + hexadecenoate | cytosol | 3.1.1.4 | - | -
1-octadecanoyl-sn-glycerol 3-phosphate O-acyltransferase (n-C18:0) | H+ + Octadecanoyl-ACP + 1-octadecanoyl-sn-glycerol 3-phosphate => ACP + 1,2-dioctadecanoyl-sn-glycerol 3-phosphate | cytosol | 2.3.1.51 | - | -
Phospholipase A2 (phosphatidate, n-C18:0) (periplasm) | H2O + 1,2-dioctadecanoyl-sn-glycerol 3-phosphate => 2 H+ + 1-octadecanoyl-sn-glycerol 3-phosphate + ocdca | cytosol | 3.1.1.4 | - | -
stearoyl-1-acylglycerol-3-phosphate O-acyltransferase | H+ + strcoa + 1-octadecanoyl-sn-glycerol 3-phosphate => CoA + 1,2-dioctadecanoyl-sn-glycerol 3-phosphate | cytosol | 2.3.1.51 | - | -
1-octadec-7-enoyl-sn-glycerol 3-phosphate O-acyltransferase (n-C18:1) | Octadecenoyl-ACP + 1-octadec-11-enoyl-sn-glycerol 3-phosphate => ACP + 1,2-dioctadec-11-enoyl-sn-glycerol 3-phosphate | cytosol | 2.3.1.51 | - | -
Phospholipase A2 (phosphatidate, n-C18:1) (periplasm) | H2O + 1,2-dioctadec-11-enoyl-sn-glycerol 3-phosphate => H+ + 1-octadec-11-enoyl-sn-glycerol 3-phosphate + octadecenoate | cytosol | 3.1.1.4 | - | -

Subsystem: phospholipid remodeling (phosphatidate, yeast)